A KEGG organism pathway
Organism: Corynebacterium pseudotuberculosis 42/02-A (Prokaryotes > Bacteria > Actinomycetota > Corynebacterium)
Projected from a reference pathway through KEGG orthologs, so not all of it need apply to this organism.

Reaction sequence 1
(1) Tetrahydrofolate <=> 5,10-Methylenetetrahydrofolate. 5,10-Methylenetetrahydrofolate + Glycine + H2O <=> Tetrahydrofolate + L-Serine (R00945, EC 2.1.2.1). Catalysed by glycine hydroxymethyltransferase: glyA (Cp4202_0718).
(2) 5,10-Methylenetetrahydrofolate <=> 5,10-Methenyltetrahydrofolate. 5,10-Methylenetetrahydrofolate + NADP+ <=> 5,10-Methenyltetrahydrofolate + NADPH (R01220, EC 1.5.1.5). Catalysed by methylenetetrahydrofolate dehydrogenase (NADP+) / methenyltetrahydrofolate cyclohydrolase: folD (Cp4202_0440).
(3) 5,10-Methenyltetrahydrofolate <=> 10-Formyltetrahydrofolate. 5,10-Methenyltetrahydrofolate + H2O <=> 10-Formyltetrahydrofolate + H+ (R01655, EC 3.5.4.9). Catalysed by methylenetetrahydrofolate dehydrogenase (NADP+) / methenyltetrahydrofolate cyclohydrolase: folD.
(4) 10-Formyltetrahydrofolate <=> Tetrahydrofolate. Tetrahydrofolate + Formate + ATP <=> ADP + Orthophosphate + 10-Formyltetrahydrofolate (R00943, EC 6.3.4.3). Catalysed by formate--tetrahydrofolate ligase: fhs (Cp4202_1033).

Reaction sequence 2
(1) Choline => Betaine aldehyde. Choline + Acceptor <=> Betaine aldehyde + Reduced acceptor (R01025, EC 1.1.99.1). Catalysed by choline dehydrogenase: betA (Cp4202_1774).
(2) Betaine aldehyde => Betaine. Betaine aldehyde + NAD+ + H2O <=> Betaine + NADH + 2 H+ (R02565, EC 1.2.1.8). Catalysed by betaine-aldehyde dehydrogenase: gbsA (Cp4202_1772). Alternatively: Betaine aldehyde + NADP+ + H2O <=> Betaine + NADPH + 2 H+ (R02566, EC 1.2.1.8). Catalysed by betaine-aldehyde dehydrogenase: gbsA.

Reaction sequence 3 (genes listed for only part of it)
(1) L-Methionine => S-Adenosyl-L-methionine. Orthophosphate + Diphosphate + S-Adenosyl-L-methionine <=> ATP + L-Methionine + H2O (R00177, EC 2.5.1.6). Catalysed by S-adenosylmethionine synthetase: metK (Cp4202_1113).
(2) S-Adenosyl-L-methionine => S-Adenosyl-L-homocysteine. Reaction R04858. No gene is listed for this step.
(3) S-Adenosyl-L-homocysteine => L-Homocysteine. S-Adenosyl-L-homocysteine + H2O <=> Adenosine + L-Homocysteine (R00192, EC 3.13.2.1). Catalysed by adenosylhomocysteinase: ahcY (Cp4202_0508).
(4) L-Serine + L-Homocysteine => L-Cystathionine. L-Serine + L-Homocysteine <=> L-Cystathionine + H2O (R01290, EC 4.2.1.22). Catalysed by cystathionine beta-synthase: cbs (Cp4202_0613).

Further reactions
- 5-Methyltetrahydrofolate <=> Tetrahydrofolate. 5-Methyltetrahydrofolate + L-Homocysteine <=> Tetrahydrofolate + L-Methionine (R00946, EC 2.1.1.13). Catalysed by 5-methyltetrahydrofolate--homocysteine methyltransferase: metH (Cp4202_1039).
- Tetrahydrofolate <=> 5,10-Methylenetetrahydrofolate. [Protein]-S8-aminomethyldihydrolipoyllysine + Tetrahydrofolate <=> Dihydrolipoylprotein + 5,10-Methylenetetrahydrofolate + Ammonia (R04125, EC 2.1.2.10). Catalysed by glycine cleavage system T protein (aminomethyltransferase): gcvT (Cp4202_1427).
- 5,10-Methylenetetrahydrofolate <=> Dihydrofolate. dUMP + 5,10-Methylenetetrahydrofolate <=> Dihydrofolate + dTMP (R02101, EC 2.1.1.45). Catalysed by thymidylate synthase: thyA (Cp4202_0626).
- Dihydrofolate <=> Tetrahydrofolate. Tetrahydrofolate + NAD+ <=> Dihydrofolate + NADH + H+ (R00936, EC 1.5.1.3). Catalysed by dihydrofolate reductase: folA (Cp4202_0625).
- Dihydrofolate <=> Tetrahydrofolate. Tetrahydrofolate + NADP+ <=> Dihydrofolate + NADPH + H+ (R00939, EC 1.5.1.3). Catalysed by dihydrofolate reductase: folA.
- 5,10-Methylenetetrahydrofolate <=> Tetrahydrofolate. 5,10-Methylenetetrahydrofolate + dUMP + NADPH + H+ <=> Tetrahydrofolate + dTMP + NADP+ (R06613, EC 2.1.1.148). Catalysed by thymidylate synthase (FAD): thyX (Cp4202_1255).
- 5,10-Methylenetetrahydrofolate => 5-Methyltetrahydrofolate. 5-Methyltetrahydrofolate + NAD+ <=> 5,10-Methylenetetrahydrofolate + NADH + H+ (R07168, EC 1.5.1.54). Catalysed by methylenetetrahydrofolate reductase (NADH): metF (Cp4202_1396).
- 5,10-Methenyltetrahydrofolate => Folinic acid. Folinic acid <=> 5,10-Methenyltetrahydrofolate + H2O (R02300, EC 2.1.2.10). Catalysed by glycine cleavage system T protein (aminomethyltransferase): gcvT.
- Folinic acid => 5,10-Methenyltetrahydrofolate. ATP + Folinic acid + H+ <=> ADP + Orthophosphate + 5,10-Methenyltetrahydrofolate (R02301, EC 6.3.3.2). Catalysed by 5-formyltetrahydrofolate cyclo-ligase: Cp4202_0660.
- 5,10-Methenyltetrahydrofolate => Tetrahydrofolate. 5'-Phosphoribosylglycinamide + 5,10-Methenyltetrahydrofolate + H2O <=> 5'-Phosphoribosyl-N-formylglycinamide + Tetrahydrofolate (R04326, EC 2.1.2.2). Catalysed by phosphoribosylglycinamide formyltransferase 1: purN (Cp4202_0638).
- 10-Formyltetrahydrofolate <=> Tetrahydrofolate. 10-Formyltetrahydrofolate + 5'-Phosphoribosylglycinamide <=> Tetrahydrofolate + 5'-Phosphoribosyl-N-formylglycinamide (R04325, EC 2.1.2.2). Catalysed by phosphoribosylglycinamide formyltransferase 1: purN.
- 10-Formyltetrahydrofolate <=> Tetrahydrofolate. 10-Formyltetrahydrofolate + 1-(5'-Phosphoribosyl)-5-amino-4-imidazolecarboxamide <=> Tetrahydrofolate + 1-(5'-Phosphoribosyl)-5-formamido-4-imidazolecarboxamide (R04560, EC 2.1.2.3). Catalysed by phosphoribosylaminoimidazolecarboxamide formyltransferase / IMP cyclohydrolase: purH (Cp4202_0639).
- Folate => Tetrahydrofolate. Tetrahydrofolate + 2 NAD+ <=> Folate + 2 NADH + 2 H+ (R00937, EC 1.5.1.3). Catalysed by dihydrofolate reductase: folA.
- Folate => Tetrahydrofolate. Tetrahydrofolate + 2 NADP+ <=> Folate + 2 NADPH + 2 H+ (R00940, EC 1.5.1.3). Catalysed by dihydrofolate reductase: folA.
- Folate <=> Dihydrofolate. Dihydrofolate + NAD+ <=> Folate + NADH + H+ (R02235, EC 1.5.1.3). Catalysed by dihydrofolate reductase: folA.
- Folate <=> Dihydrofolate. Dihydrofolate + NADP+ <=> Folate + NADPH + H+ (R02236, EC 1.5.1.3). Catalysed by dihydrofolate reductase: folA.

Other genes on the map
- gcvP (Cp4202_1426): Glycine cleavage system P protein [K00281; EC 1.4.4.2]
- lpd (Cp4202_0237): Dihydrolipoamide dehydrogenase [K00382; EC 1.8.1.4]
- gcvH (Cp4202_1428): Glycine cleavage system H protein [K02437]

The pathway described above: One carbon pool by folate - Corynebacterium pseudotuberculosis 42/02-A
KEGG pathway cos00670
Class: Metabolism > Metabolism of cofactors and vitamins

Modules complete in this genome
- C1-unit interconversion, prokaryotes (M00140)
- Betaine biosynthesis, choline => betaine (M00555)
- Glycine cleavage system (M00621)
